Organism: Rattus norvegicus
Category: Metabolic

Summary
A triglyceride (TG, triacylglycerol, TAG, or triacylglyceride) is an ester derived from glycerol and three fatty acids. Triglycerides are the main constituents of body fat in humans and other animals, as well as vegetable fat. They are also present in the blood to enable the bidirectional transference of adipose fat and blood glucose from the liver, and are a major component of human skin oils (Wikipedia). De novo biosynthesis of triglycerides is also known as the phosphatidic acid pathway, and it is mainly associated with the liver and adipose tissue. All membrane-localized enzymes are coloured dark green in the image. First, dihydroxyacetone phosphate (or glycerone phosphate) from glycolysis is used by the cytosolic enzyme glycerol-3-phosphate dehydrogenase [NAD(+)] to synthesize sn-glycerol 3-phosphate. Second, the mitochondrial outer membrane enzyme glycerol-3-phosphate acyltransferase esterifies an acyl-group to the sn-1 position of sn-glycerol 3-phosphate to form 1-acyl-sn-glycerol 3-phosphate (lysophosphatidic acid or LPA). The next three steps are localized to the endoplasmic reticulum membrane. The enzyme 1-acyl-sn-glycerol-3-phosphate acyltransferase converts LPA into phosphatidic acid (1,2-diacyl-sn-glycerol 3-phosphate) by esterifying an acyl-group to the sn-2 position of the glycerol backbone. Next, magnesium-dependent phosphatidate phosphatase catalyzes the conversion of phosphatidic acid into diacylglycerol. Last, the enzyme diacylglycerol O-acyltransferase synthesizes triacylglycerol from diacylglycerol and a fatty acyl-CoA.

Reactions
1. NADH + Dihydroxyacetone phosphate + Hydrogen Ion => NAD + Glycerol 3-phosphate; catalysed by Glycerol-3-phosphate dehydrogenase [NAD(+)], cytoplasmic (Gpd1l)
2. Palmitoleyl-CoA + Glycerol 3-phosphate => Coenzyme A + LPA(16:1(9Z)/0:0); catalysed by Glycerol-3-phosphate acyltransferase 2, mitochondrial (Gpat2)
3. Transport: LPA(16:1(9Z)/0:0) [Mitochondrial Outer Membrane] => LPA(16:1(9Z)/0:0) [Endoplasmic Reticulum Membrane]
4. LPA(16:1(9Z)/0:0) + Palmitoleyl-CoA => Coenzyme A + PA(16:1(9Z)/16:1(9Z)); catalysed by 1-acylglycerol-3-phosphate O-acyltransferase 1
5. Water + PA(16:1(9Z)/16:1(9Z)) => DG(16:1(9Z)/16:1(9Z)/0:0) + Phosphate; catalysed by Lipin 2
6. DG(16:1(9Z)/16:1(9Z)/0:0) + cis-Vaccenoyl-CoA => Coenzyme A + TG(16:1(9Z)/16:1(9Z)/18:1(11Z)); catalysed by Diacylglycerol O-acyltransferase (Dgat1)

Linked pathways
Glycolysis via Dihydroxyacetone phosphate

Proteins
Glycerol-3-phosphate dehydrogenase [NAD(+)] (Gpd1l, D3ZAP9); Glycerol-3-phosphate acyltransferase 2, mitochondrial (Gpat2, D3ZI76); 1-acylglycerol-3-phosphate O-acyltransferase 1; Lipin 2; Diacylglycerol O-acyltransferase 1 (Dgat1, Q9ERM3)

Metabolites
Coenzyme A; DG(16:1(9Z)/16:1(9Z)/0:0); Dihydroxyacetone phosphate; Glycerol 3-phosphate; Hydrogen Ion; LPA(16:1(9Z)/0:0); NAD; NADH; PA(16:1(9Z)/16:1(9Z)); Palmitoleyl-CoA; Phosphate; TG(16:1(9Z)/16:1(9Z)/18:1(11Z)); Water; cis-Vaccenoyl-CoA

Pathway: De Novo Triacylglycerol Biosynthesis TG(16:1(9Z)/16:1(9Z)/18:1(11Z)) (SMP0089487, PW090507)